pyrimidine ribonucleosides salvage I in an organism or community that the file does not name
Subsystem of 1_base (AuReMe/MeneVal), a genome-scale metabolic model of an organism or community that the file does not name. It holds 3 reactions and 3 genes.

reaction | equation | compartment | EC | gene rule | PMID
CYTIDEAM2-RXN: Cytidine deaminase | H+ + cytidine + H2O => uridine + ammonium | cytosol | - | (c2675) or (c3082) | -
URIDINEKIN-RXN: Uridine kinase | ATP + uridine => H+ + UMP + ADP | cytosol | - | c2593 | -
CYTIKIN-RXN: Uridine kinase | cytidine + ATP => CMP + ADP + H+ | cytosol | - | c2593 | -

Genes: c2675, c3082, c2593